Glycine, serine, alanine, and threonine metabolism in Vibrio alginolyticus RM 24 2
Subsystem of EMBL GEMs Vibrio alginolyticus RM 24 2, a genome-scale metabolic model of Vibrio alginolyticus RM 24 2. It holds 3 reactions and 4 genes.
The model file names no subsystems; reactions are grouped by the subsystem or pathway that their identifiers have in BiGG, VMH, KEGG or MetaCyc, so a group may be only a fragment of its pathway.

1. Glycine C acetyltransferase  irreversible, EC 2.3.1.37
   L-2-Amino-3-oxobutanoate + Coenzyme A → Acetyl-CoA + Glycine  (cytosol)
   Genes: WP_053311100.1

2. L-allo-Threonine Aldolase, EC 4.1.2.5
   L-Allo-threonine → Acetaldehyde + Glycine  (cytosol)
   Genes: WP_053310283.1 or WP_053310497.1 or WP_053311695.1

3. Threonine aldolase, EC 4.1.2.5
   L-Threonine → Acetaldehyde + Glycine  (cytosol)
   Genes: WP_053310283.1 or WP_053310497.1 or WP_053311695.1